Nucleotide salvage pathway in Enterococcus faecium EnGen0319
Subsystem of AGORA2 Enterococcus faecium EnGen0319, a genome-scale metabolic model of Enterococcus faecium EnGen0319, version 2.01. It holds 4 reactions and 7 genes.

- Adenine + 5-Phospho-alpha-D-ribose 1-diphosphate -> AMP + Diphosphate in the cytosol. Adenine Phosphoribosyltransferase (EC 2.4.2.7, 2.4.2.8), encoded by UKK_RS17340 or E6A31_RS06125.
- Guanine + 5-Phospho-alpha-D-ribose 1-diphosphate -> GMP + Diphosphate in the cytosol. Guanine Phosphoribosyltransferase (EC 2.4.2.22, 2.4.2.7, 2.4.2.8), encoded by UKK_RS13705.
- Hypoxanthine + 5-Phospho-alpha-D-ribose 1-diphosphate -> IMP + Diphosphate in the cytosol. Hypoxanthine Phosphoribosyltransferase (Hypoxanthine) (EC 2.4.2.8), encoded by UKK_RS13705.
- 5-Phospho-alpha-D-ribose 1-diphosphate + uracil -> Diphosphate + UMP in the cytosol. uracil phosphoribosyltransferase (EC 2.4.2.9), encoded by UKK_RS17135 and (WP_002294855.1 or upp or UKK_RS11345 or UKK_RS17135).

Genes: UKK_RS17340, E6A31_RS06125, UKK_RS13705, UKK_RS17135, WP_002294855.1, upp, UKK_RS11345